Sulfur metabolism in Lactobacillus plantarum UCMA 3037
Subsystem of AGORA2 Lactobacillus plantarum UCMA 3037, a genome-scale metabolic model of Lactobacillus plantarum UCMA 3037, version 2.01. It holds 6 reactions and 11 genes.
Reactions are grouped by the subsystem they have in other AGORA2 strains.

1. S-Alkyl-L-cysteine S-oxide alkyl-sulfenate-lyase
   S-Alkyl-L-cysteine S-oxide ⇌ 2-aminoacrylic acid + Alkyl sulfenate  (cytoplasm)
   Genes: WP_003646385.1 or WP_003645851.1

2. 2-mercaptoethanesulfonate,acetoacetate:NADP+ oxidoreductase
   Acetoacetate + Coenzyme M + NADP+ ⇌ CO2 + NADPH + 2-(2-Oxopropylthio)ethanesulfonate  (cytoplasm)
   Genes: trxB

3. S-Methyl-3-phospho-1-thio-D-glycerate phosphohydrolase
   H2O + S-Methyl-3-phospho-1-thio-D-glycerate ⇌ H+ + S-Methyl-1-thio-D-glycerate + phosphate  (cytoplasm)
   Genes: H073_RS09790 or H073_RS10015

4. 3-Phosphoadenylylsulfate:triglucosyl-1-O-alkyl-2-O-acylglycerol 6-sulfotransferase
   alpha-D-Glucosyl-1,6-alpha-D-glucosyl-1,6-alpha-D-glucosyl-1,3-1-O- alkyl-2-O-acylglycerol + Phosphoadenosine phosphosulfate ⇌ 6-Sulfo-alpha-D-glucosyl-1,6-alpha-D-glucosyl-1,6-alpha-D-glucosyl- 1,3-1-O-alkyl-2-O-acylglycerol + H+ + adenosine 3,5-bismonophosphate(4-)  (cytoplasm)
   Genes: C7M33_RS12100

5. Thioredoxin reductase (EC 1.8.1.9)
   H+ + NADPH + Oxidized thioredoxin ⇌ NADP+ + Reduced thioredoxin  (cytoplasm)
   Genes: H073_RS14325 or H073_RS10590
   MetaNetX MNXR84310

6. Thiosulfate thiol sulfurtransferase
   2 Reduced glutathione + thiosulfate(2-) ⇌ Oxidized glutathione + Hydrogen sulfide + Sulfite  (cytoplasm)
   Genes: H073_RS04730 or C7M33_RS00535 or H073_RS09125
   MetaNetX MNXR84885

Genes: WP_003646385.1, WP_003645851.1, trxB, H073_RS09790, H073_RS10015, C7M33_RS12100, H073_RS14325, H073_RS10590, H073_RS04730, C7M33_RS00535, H073_RS09125